Achromobacter xylosoxidans AC5204_G1324 (cristalzucsd/Achromobacter_xylosoxidans): Membrane Lipid Metabolism
Organism: Achromobacter xylosoxidans
43 reactions and 41 genes.
The model file names no subsystems; reactions are grouped by the subsystem or pathway that their identifiers have in BiGG, VMH, KEGG or MetaCyc, so a group may be only a fragment of its pathway.

reaction | equation | compartment | EC | gene rule | PMID
ACOAD8f: Acyl-CoA dehydrogenase (octadecanoyl-CoA) | Stearoyl-CoA (n-C18:0CoA) + Flavin adenine dinucleotide oxidized ⇌ Flavin adenine dinucleotide reduced + Trans-Octadec-2-enoyl-CoA | cytoplasm | - | fig|222.462.peg.4126 | -
ECOAH8: 3-hydroxyacyl-CoA dehydratase (3-hydroxyoctadecanoyl-CoA) | (S)-3-Hydroxyoctadecanoyl-CoA ⇌ Trans-Octadec-2-enoyl-CoA + H2O | cytoplasm | 4.2.1.134, 4.2.1.17 | fig|222.462.peg.1390 or fig|222.462.peg.1389 or fig|222.462.peg.1182 or fig|222.462.peg.785 or fig|222.462.peg.758 or fig|222.462.peg.6670 or fig|222.462.peg.5923 or fig|222.462.peg.5270 or fig|222.462.peg.4865 or fig|222.462.peg.4123 or fig|222.462.peg.3601 | -
CTECOAI8: 3-cis-2-trans-enoyl-CoA isomerase | Octadecenoyl-CoA (n-C18:1CoA) ⇌ Trans-Octadec-2-enoyl-CoA | cytoplasm | 5.3.3.8 | fig|222.462.peg.4123 | -
ACOAD5f: Acyl-CoA dehydrogenase (dodecanoyl-CoA) | Dodecanoyl-CoA (n-C12:0CoA) + Flavin adenine dinucleotide oxidized ⇌ Flavin adenine dinucleotide reduced + Trans-Dodec-2-enoyl-CoA | cytoplasm | 1.3.99.3, 1.3.99.-, 1.3.3.6, 1.3.8.8, 1.3.8.7 | fig|222.462.peg.761 or fig|222.462.peg.5267 or fig|222.462.peg.3794 | -
ECOAH5: 3-hydroxyacyl-CoA dehydratase (3-hydroxydodecanoyl-CoA) | (S)-3-Hydroxydodecanoyl-CoA ⇌ H2O + Trans-Dodec-2-enoyl-CoA | cytoplasm | 4.2.1.17, 4.2.1.74 | fig|222.462.peg.1390 or fig|222.462.peg.1389 or fig|222.462.peg.1182 or fig|222.462.peg.785 or fig|222.462.peg.758 or fig|222.462.peg.6670 or fig|222.462.peg.5923 or fig|222.462.peg.5270 or fig|222.462.peg.4865 or fig|222.462.peg.4123 or fig|222.462.peg.3601 | -
ACOAD3f: Acyl-CoA dehydrogenase (octanoyl-CoA) | Octanoyl-CoA (n-C8:0CoA) + Flavin adenine dinucleotide oxidized ⇌ Flavin adenine dinucleotide reduced + Trans-Oct-2-enoyl-CoA | cytoplasm | 1.3.99.3, 1.3.99.-, 1.3.3.6, 1.3.8.8, 1.3.8.7 | fig|222.462.peg.761 or fig|222.462.peg.5267 or fig|222.462.peg.3794 | -
ECOAH3: 3-hydroxyacyl-CoA dehydratase (3-hydroxyoctanoyl-CoA) | (S)-3-Hydroxyoctanoyl-CoA ⇌ H2O + Trans-Oct-2-enoyl-CoA | cytoplasm | 4.2.1.17, 4.2.1.74 | fig|222.462.peg.1390 or fig|222.462.peg.1389 or fig|222.462.peg.1389 or fig|222.462.peg.1182 or fig|222.462.peg.1182 or fig|222.462.peg.1182 or fig|222.462.peg.6670 or fig|222.462.peg.6670 or fig|222.462.peg.5270 or fig|222.462.peg.4123 or fig|222.462.peg.4118 or fig|222.462.peg.3601 | -
ACOAD2f: Acyl-CoA dehydrogenase (hexanoyl-CoA) | Hexanoyl-CoA (n-C6:0CoA) + Flavin adenine dinucleotide oxidized ⇌ Flavin adenine dinucleotide reduced + Trans-Hex-2-enoyl-CoA | cytoplasm | 1.3.99.3 | fig|222.462.peg.4126 | -
ECOAH2: 3-hydroxyacyl-CoA dehydratase (3-hydroxyhexanoyl-CoA) | (S)-3-Hydroxyhexanoyl-CoA ⇌ Trans-Hex-2-enoyl-CoA + H2O | cytoplasm | 4.2.1.17, 4.2.1.74 | fig|222.462.peg.1390 or fig|222.462.peg.1389 or fig|222.462.peg.1389 or fig|222.462.peg.1182 or fig|222.462.peg.1182 or fig|222.462.peg.1182 or fig|222.462.peg.6670 or fig|222.462.peg.6670 or fig|222.462.peg.5270 or fig|222.462.peg.4123 or fig|222.462.peg.4118 or fig|222.462.peg.3601 | -
ACOAD4f: Acyl-CoA dehydrogenase (decanoyl-CoA) | Decanoyl-CoA (n-C10:0CoA) + Flavin adenine dinucleotide oxidized ⇌ Flavin adenine dinucleotide reduced + Trans-Dec-2-enoyl-CoA | cytoplasm | 1.3.99.3 | fig|222.462.peg.4126 | -
ECOAH4: 3-hydroxyacyl-CoA dehydratase (3-hydroxydecanoyl-CoA) | (S)-3-Hydroxydecanoyl-CoA ⇌ Trans-Dec-2-enoyl-CoA + H2O | cytoplasm | 4.2.1.17, 4.2.1.74 | - | -
ACOAD6f: Acyl-CoA dehydrogenase (tetradecanoyl-CoA) | Tetradecanoyl-CoA (n-C14:0CoA) + Flavin adenine dinucleotide oxidized ⇌ Flavin adenine dinucleotide reduced + Trans-Tetradec-2-enoyl-CoA | cytoplasm | 1.3.99.3, 1.3.8.9, 1.3.99.-, 1.3.3.6, 1.3.8.8, 1.3.8.7 | fig|222.462.peg.761 or fig|222.462.peg.5267 or fig|222.462.peg.3794 | -
ECOAH6: 3-hydroxyacyl-CoA dehydratase (3-hydroxytetradecanoyl-CoA) | (S)-3-Hydroxytetradecanoyl-CoA ⇌ H2O + Trans-Tetradec-2-enoyl-CoA | cytoplasm | 4.2.1.17, 4.2.1.74 | - | -
CTECOAI6: 3-cis-2-trans-enoyl-CoA isomerase | Tetradecenoyl-CoA (n-C14:1CoA) ⇌ Trans-Tetradec-2-enoyl-CoA | cytoplasm | 5.3.3.8 | fig|222.462.peg.4123 | -
HACD8: 3-hydroxyacyl-CoA dehydrogenase (3-oxooctadecanoyl-CoA), peroxisomal | H+ + 3-Oxooctadecanoyl-CoA + Nicotinamide adenine dinucleotide - reduced ⇌ (S)-3-Hydroxyoctadecanoyl-CoA + Nicotinamide adenine dinucleotide | cytoplasm | 1.1.1.35 | fig|222.462.peg.1382 or fig|222.462.peg.6689 or fig|222.462.peg.4118 or fig|222.462.peg.3738 | -
ACACT8r: Acetyl-CoA acyltransferase (hexadecanoyl-CoA), (r) | 3-Oxooctadecanoyl-CoA + Coenzyme A ⇌ Acetyl-CoA + Palmitoyl-CoA (n-C16:0CoA) | cytoplasm | - | fig|222.462.peg.4124 or fig|222.462.peg.4717 | -
ACCOAC: Acetyl-CoA carboxylase | Acetyl-CoA + ATP + Bicarbonate → H+ + ADP + Phosphate + Malonyl CoA | cytoplasm | 6.4.1.2 | (fig|222.462.peg.243 and fig|222.462.peg.4058) or fig|222.462.peg.1125 or fig|222.462.peg.1652 | -
MCOATA: Malonyl-CoA-ACP transacylase | Malonyl CoA + Acyl carrier protein ⇌ Malonyl-[acyl-carrier protein] + Coenzyme A | cytoplasm | 2.3.1.85, 2.3.1.86, 2.3.1.0, 2.3.1.39, 2.3.1.- | fig|222.462.peg.226 | -
KAS14: Beta-ketoacyl-ACP synthase | H+ + Acetyl-ACP + Malonyl-[acyl-carrier protein] → Acetoacetyl-ACP + CO2 + Acyl carrier protein | cytoplasm | 2.3.1.180, 2.3.1.85, 2.3.1.86, 2.3.1.179, 2.3.1.-, 2.3.1.41 | fig|222.462.peg.223 | -
ACOATA: Acetyl-CoA ACP transacylase | Acetyl-CoA + Acyl carrier protein ⇌ Acetyl-ACP + Coenzyme A | cytoplasm | 2.3.1.180, 2.3.1.85, 2.3.1.86, 2.3.1.179, 2.3.1.-, 2.3.1.38, 2.3.1.41 | fig|222.462.peg.223 or fig|222.462.peg.228 or fig|222.462.peg.6831 | -
MACPD: Malonyl-ACP decarboxylase | H+ + Malonyl-[acyl-carrier protein] → Acetyl-ACP + CO2 | cytoplasm | 4.1.1.87 | fig|222.462.peg.223 | -
KAS15: Beta-ketoacyl-ACP synthase (2) | H+ + Acetyl-CoA + Malonyl-[acyl-carrier protein] → Acetoacetyl-ACP + Coenzyme A + CO2 | cytoplasm | 2.3.1.180 | fig|222.462.peg.228 | -
ACACT7r: Acetyl-CoA C-acyltransferase (tetradecanoyl-CoA) (r) | Acetyl-CoA + Tetradecanoyl-CoA (n-C14:0CoA) ⇌ 3-Oxohexadecanoyl-CoA + Coenzyme A | cytoplasm | 2.3.1.9, 2.3.1.16, 2.3.1.155 | fig|222.462.peg.1772 or fig|222.462.peg.6631 or fig|222.462.peg.5269 or fig|222.462.peg.4876 or fig|222.462.peg.4508 or fig|222.462.peg.4501 or fig|222.462.peg.4124 or fig|222.462.peg.4117 or fig|222.462.peg.3796 or fig|222.462.peg.4717 | -
HACD7: 3-hydroxyacyl-CoA dehydrogenase (3-oxohexadecanoyl-CoA) | 3-Oxohexadecanoyl-CoA + H+ + Nicotinamide adenine dinucleotide - reduced ⇌ Nicotinamide adenine dinucleotide + (S)-3-Hydroxyhexadecanoyl-CoA | cytoplasm | 1.1.1.35, 1.1.1.211 | fig|222.462.peg.1382 or fig|222.462.peg.6689 or fig|222.462.peg.5270 or fig|222.462.peg.5270 or fig|222.462.peg.4118 or fig|222.462.peg.3738 | -
ECOAH7: 3-hydroxyacyl-CoA dehydratase (3-hydroxyhexadecanoyl-CoA) | (S)-3-Hydroxyhexadecanoyl-CoA ⇌ H2O + Trans-Hexadec-2-enoyl-CoA | cytoplasm | 4.2.1.17, 4.2.1.74 | fig|222.462.peg.4123 | -
ACOAD7f: Acyl-CoA dehydrogenase (hexadecanoyl-CoA) | Palmitoyl-CoA (n-C16:0CoA) + Flavin adenine dinucleotide oxidized ⇌ Flavin adenine dinucleotide reduced + Trans-Hexadec-2-enoyl-CoA | cytoplasm | 1.3.99.3, 1.3.8.9, 1.3.99.-, 1.3.3.6, 1.3.8.8, 1.3.8.7 | fig|222.462.peg.761 or fig|222.462.peg.5267 or fig|222.462.peg.3794 | -
CTECOAI7: 3-cis-2-trans-enoyl-CoA isomerase | Hexadecenoyl-CoA (n-C16:1CoA) ⇌ Trans-Hexadec-2-enoyl-CoA | cytoplasm | 5.3.3.8 | fig|222.462.peg.4123 | -
ACACT2r: Acetyl-CoA C-acyltransferase (butanoyl-CoA) (r) | Acetyl-CoA + Butanoyl-CoA ⇌ 3-Oxohexanoyl-CoA + Coenzyme A | cytoplasm | 2.3.1.9, 2.3.1.16 | fig|222.462.peg.1772 or fig|222.462.peg.6631 or fig|222.462.peg.5269 or fig|222.462.peg.4876 or fig|222.462.peg.4508 or fig|222.462.peg.4501 or fig|222.462.peg.4124 or fig|222.462.peg.4117 or fig|222.462.peg.3796 or fig|222.462.peg.4717 | -
HACD2: 3-hydroxyacyl-CoA dehydrogenase (3-oxohexanoyl-CoA) | H+ + 3-Oxohexanoyl-CoA + Nicotinamide adenine dinucleotide - reduced ⇌ Nicotinamide adenine dinucleotide + (S)-3-Hydroxyhexanoyl-CoA | cytoplasm | 1.1.1.35, 1.1.1.211 | fig|222.462.peg.1382 or fig|222.462.peg.6689 or fig|222.462.peg.4118 or fig|222.462.peg.3738 | -
ACACT3r: Acetyl-CoA C-acyltransferase (hexanoyl-CoA) (r) | Acetyl-CoA + Hexanoyl-CoA (n-C6:0CoA) ⇌ 3-Oxooctanoyl-CoA + Coenzyme A | cytoplasm | 2.3.1.9 | fig|222.462.peg.4717 | -
HACD3: 3-hydroxyacyl-CoA dehydrogenase (3-oxooctanoyl-CoA) | H+ + 3-Oxooctanoyl-CoA + Nicotinamide adenine dinucleotide - reduced ⇌ Nicotinamide adenine dinucleotide + (S)-3-Hydroxyoctanoyl-CoA | cytoplasm | 1.1.1.35, 1.1.1.211 | fig|222.462.peg.1382 or fig|222.462.peg.6689 or fig|222.462.peg.5270 or fig|222.462.peg.4123 or fig|222.462.peg.4118 or fig|222.462.peg.3738 | -
ACACT4r: Acetyl-CoA C-acyltransferase (octanoyl-CoA) (r) | Acetyl-CoA + Octanoyl-CoA (n-C8:0CoA) ⇌ 3-Oxodecanoyl-CoA + Coenzyme A | cytoplasm | 2.3.1.9, 2.3.1.16 | fig|222.462.peg.1772 or fig|222.462.peg.6631 or fig|222.462.peg.5269 or fig|222.462.peg.4876 or fig|222.462.peg.4508 or fig|222.462.peg.4501 or fig|222.462.peg.4124 or fig|222.462.peg.4117 or fig|222.462.peg.3796 or fig|222.462.peg.4717 | -
HACD4: 3-hydroxyacyl-CoA dehydrogenase (3-oxodecanoyl-CoA) | H+ + 3-Oxodecanoyl-CoA + Nicotinamide adenine dinucleotide - reduced ⇌ Nicotinamide adenine dinucleotide + (S)-3-Hydroxydecanoyl-CoA | cytoplasm | 1.1.1.35, 1.1.1.211 | fig|222.462.peg.1382 or fig|222.462.peg.6689 or fig|222.462.peg.5270 or fig|222.462.peg.5270 or fig|222.462.peg.4118 or fig|222.462.peg.3738 | -
ACACT5r: Acetyl-CoA C-acyltransferase (decanoyl-CoA) (r) | Acetyl-CoA + Decanoyl-CoA (n-C10:0CoA) ⇌ 3-Oxododecanoyl-CoA + Coenzyme A | cytoplasm | 2.3.1.9 | fig|222.462.peg.4717 | -
HACD5: 3-hydroxyacyl-CoA dehydrogenase (3-oxododecanoyl-CoA) | H+ + 3-Oxododecanoyl-CoA + Nicotinamide adenine dinucleotide - reduced ⇌ Nicotinamide adenine dinucleotide + (S)-3-Hydroxydodecanoyl-CoA | cytoplasm | 1.1.1.35, 1.1.1.211 | fig|222.462.peg.1382 or fig|222.462.peg.6689 or fig|222.462.peg.5270 or fig|222.462.peg.5270 or fig|222.462.peg.4118 or fig|222.462.peg.3738 | -
ACACT6r: Acetyl-CoA C-acyltransferase (dodecanoyl-CoA) (r) | Acetyl-CoA + Dodecanoyl-CoA (n-C12:0CoA) ⇌ 3-Oxotetradecanoyl-CoA + Coenzyme A | cytoplasm | 2.3.1.9, 2.3.1.16 | fig|222.462.peg.1772 or fig|222.462.peg.6631 or fig|222.462.peg.5269 or fig|222.462.peg.4876 or fig|222.462.peg.4508 or fig|222.462.peg.4501 or fig|222.462.peg.4124 or fig|222.462.peg.4117 or fig|222.462.peg.3796 or fig|222.462.peg.4717 | -
HACD6: 3-hydroxyacyl-CoA dehydrogenase (3-oxotetradecanoyl-CoA) | H+ + 3-Oxotetradecanoyl-CoA + Nicotinamide adenine dinucleotide - reduced ⇌ Nicotinamide adenine dinucleotide + (S)-3-Hydroxytetradecanoyl-CoA | cytoplasm | 1.1.1.35, 1.1.1.211 | fig|222.462.peg.1382 or fig|222.462.peg.6689 or fig|222.462.peg.5270 or fig|222.462.peg.5270 or fig|222.462.peg.4118 or fig|222.462.peg.3738 | -
ACACT1r: Acetyl-CoA C-acetyltransferase | 2 Acetyl-CoA ⇌ Acetoacetyl-CoA + Coenzyme A | cytoplasm | 2.3.1.9 | fig|222.462.peg.4717 | -
HACD1: 3-hydroxyacyl-CoA dehydrogenase (acetoacetyl-CoA) | H+ + Acetoacetyl-CoA + Nicotinamide adenine dinucleotide - reduced ⇌ (S)-3-Hydroxybutanoyl-CoA + Nicotinamide adenine dinucleotide | cytoplasm | 1.1.1.35 | fig|222.462.peg.1382 or fig|222.462.peg.6689 or fig|222.462.peg.4118 or fig|222.462.peg.3738 or fig|222.462.peg.5270 or fig|222.462.peg.4697 or fig|222.462.peg.4123 | -
ECOAH1: 3-hydroxyacyl-CoA dehydratase (3-hydroxybutanoyl-CoA) | (S)-3-Hydroxybutanoyl-CoA ⇌ H2O + Crotonoyl-CoA | cytoplasm | 4.2.1.150, 4.2.1.17, 4.2.1.55 | fig|222.462.peg.1390 or fig|222.462.peg.1389 or fig|222.462.peg.1389 or fig|222.462.peg.1182 or fig|222.462.peg.1182 or fig|222.462.peg.1182 or fig|222.462.peg.6670 or fig|222.462.peg.6670 or fig|222.462.peg.5270 or fig|222.462.peg.4123 or fig|222.462.peg.4118 or fig|222.462.peg.3601 | -
ACOAD1fr: Acyl-CoA dehydrogenase (butanoyl-CoA) | Flavin adenine dinucleotide reduced + Crotonoyl-CoA → Butanoyl-CoA + Flavin adenine dinucleotide oxidized | cytoplasm | - | fig|222.462.peg.6259 | -
ACOAD1f: Acyl-CoA dehydrogenase (butanoyl-CoA) | Butanoyl-CoA + Flavin adenine dinucleotide oxidized → Flavin adenine dinucleotide reduced + Crotonoyl-CoA | cytoplasm | 1.3.99.3, 1.3.8.1, 1.3.99.-, 1.3.3.6, 1.3.8.7 | fig|222.462.peg.6259 or fig|222.462.peg.3792 | -
ACOXT: Acetyl-CoA:oxalate CoA-transferase | Acetyl-CoA + Oxalate ⇌ Acetate + Oxalyl-CoA | cytoplasm | - | fig|222.462.peg.1383 | -

Genes: fig|222.462.peg.243, fig|222.462.peg.4058, fig|222.462.peg.1125, fig|222.462.peg.1652, fig|222.462.peg.223, fig|222.462.peg.1382, fig|222.462.peg.6689, fig|222.462.peg.5270, fig|222.462.peg.4118, fig|222.462.peg.3738, fig|222.462.peg.1390, fig|222.462.peg.1389, fig|222.462.peg.1182, fig|222.462.peg.6670, fig|222.462.peg.4123, fig|222.462.peg.3601, fig|222.462.peg.226, fig|222.462.peg.228, fig|222.462.peg.6831, fig|222.462.peg.1772, fig|222.462.peg.6631, fig|222.462.peg.5269, fig|222.462.peg.4876, fig|222.462.peg.4508, fig|222.462.peg.4501, fig|222.462.peg.4124, fig|222.462.peg.4117, fig|222.462.peg.3796, fig|222.462.peg.4717, fig|222.462.peg.785, fig|222.462.peg.758, fig|222.462.peg.5923, fig|222.462.peg.4865, fig|222.462.peg.4697, fig|222.462.peg.761, fig|222.462.peg.5267, fig|222.462.peg.3794, fig|222.462.peg.4126, fig|222.462.peg.6259, fig|222.462.peg.1383, fig|222.462.peg.3792